Valine, leucine and isoleucine biosynthesis in Acidaminococcus intestini RyC-MR95
Subsystem of KBase model GCF_000230275.1, a genome-scale metabolic model of Acidaminococcus intestini RyC-MR95. It holds 8 reactions and 10 genes.
The model file names no subsystems; reactions are grouped by the subsystem or pathway that their identifiers have in BiGG, VMH, KEGG or MetaCyc, so a group may be only a fragment of its pathway.

1. acetyl-CoA:3-methyl-2-oxobutanoate C-acetyltransferase (thioester-hydrolysing, carboxymethyl-forming) (rxn00902_c0), EC 2.3.3.13, 4.1.3.12
   H2O + Acetyl-CoA + 3-Methyl-2-oxobutanoate → CoA + H+ + 2-Isopropylmalate  (cytosol)
   Genes: ACIN_RS11695
   KEGG R01213

2. 2-Isopropylmalate hydro-lyase (rxn02789_c0), EC 4.2.1.33
   2-Isopropylmalate ⇌ H2O + 2-Isopropylmaleate  (cytosol)
   Genes: (ACIN_RS05195 and ACIN_RS11705) or ACIN_RS11700 or (ACIN_RS11700 and ACIN_RS05195 and ACIN_RS11705)
   KEGG R03968

3. 3-Isopropylmalate hydro-lyase (rxn02811_c0), EC 4.2.1.33
   3-Isopropylmalate ⇌ H2O + 2-Isopropylmaleate  (cytosol)
   Genes: (ACIN_RS05195 and ACIN_RS11705) or ACIN_RS11700 or (ACIN_RS11700 and ACIN_RS05195 and ACIN_RS11705)
   KEGG R04001

4. (S)-2-Aceto-2-hydroxybutanoate:NADP+ oxidoreductase (isomerizing) (rxn03436_c0), EC 1.1.1.86, 5.4.99.3
   2-Aceto-2-hydroxybutanoate ⇌ (R)-3-Hydroxy-3-methyl-2-oxopentanoate  (cytosol)
   Genes: ACIN_RS00540
   KEGG R05069

5. (R)-2,3-Dihydroxy-3-methylpentanoate:NADP+ oxidoreductase (isomerizing) (rxn03435_c0), EC 1.1.1.86
   NADP + 2,3-Dihydroxy-3-methylvalerate ⇌ NADPH + H+ + (R)-3-Hydroxy-3-methyl-2-oxopentanoate  (cytosol)
   Genes: ACIN_RS00540
   KEGG R05068

6. 3-Isopropylmalate:NAD+ oxidoreductase (rxn03062_c0), EC 1.1.1.85
   NAD + 3-Isopropylmalate ⇌ NADH + H+ + 2-isopropyl-3-oxosuccinate  (cytosol)
   Genes: ACIN_RS05725 and ACIN_RS11710
   KEGG R04426

7. (R)-2,3-Dihydroxy-3-methylpentanoate hydro-lyase (rxn03437_c0), EC 4.2.1.9
   2,3-Dihydroxy-3-methylvalerate → H2O + 3MOP  (cytosol)
   Genes: ACIN_RS10970 and ACIN_RS07545 and ACIN_RS00555
   KEGG R05070

8. (R)-2,3-Dihydroxy-3-methylbutanoate:NADP+ oxidoreductase (isomerizing) (rxn03068_c0), EC 1.1.1.86
   NADP + 2,3-Dihydroxy-isovalerate ⇌ NADPH + H+ + 2-Oxo-3-hydroxyisovalerate  (cytosol)
   Genes: ACIN_RS00540
   KEGG R04440

Genes: ACIN_RS11695, ACIN_RS00540, ACIN_RS05195, ACIN_RS11705, ACIN_RS11700, ACIN_RS05725, ACIN_RS11710, ACIN_RS10970, ACIN_RS07545, ACIN_RS00555